Cysteine Biosynthesis (SMP0398462)

Organism: Escherichia coli W
Category: Metabolite Pathway / Metabolic

Description
The pathway of cysteine biosynthesis is a two-step conversion starting from L-serine and yielding L-cysteine. L-serine biosynthesis is shown for context. L-cysteine can also be synthesized from sulfate derivatives. The process through L-serine involves a serine acetyltransferase that produces a O-acetylserine which reacts together with hydrogen sulfide through a cysteine synthase complex in order to produce L-cysteine and acetic acid. Hydrogen sulfide is produced from a sulfate. Sulfate reacts with sulfate adenylyltransferase to produce adenosine phosphosulfate. This compound in turn is phosphorylated through a adenylyl-sulfate kinase into a phosphoadenosine phosphosulfate which in turn reacts with a phosphoadenosine phosphosulfate reductase to produce a sulfite. The sulfite reacts with a sulfite reductase to produce the hydrogen sulfide. This pathway shows the second step of cysteine biosynthesis (at genetic level). Both cysteine synthase isozymes undergo the positive control by the cysteine-responsive transcription factor CysB. Only cysteine synthase A (CysK) forms a complex with serine acetyltransferase and it is the only cysteine synthase that is required for cell viability with cysteine-free medium. Cysteine synthases may also work as the sulfur scavenging systemfor sulfur starvation by taking sulfur off of L-cysteine.

References
PMID 3017965, PMID 9278503, PMID 16738553, PMID 3518706, PMID 8706854, PMID 8905232, PMID 2997734, PMID 7610040, PMID 3309158, PMID 2108679, PMID 8041620, PMID 2188958, PMID 9205837, PMID 3062311, PMID 3290198, PMID 2550423, PMID 2670946, PMID 1316900